Reactions with no subsystem in Streptococcus vestibularis (part 1 of 3)
Subsystem of Streptococcus_vestibularis (ChildrenGutMicrobialGEMs), a genome-scale metabolic model of Streptococcus vestibularis. It holds 427 reactions.

- ATP [cytosol] + H2O [cytosol] + met-L-ala-L [extracellular] => H+ [cytosol] + ADP [cytosol] + met-L-ala-L [cytosol] + Phosphate [cytosol]. Dipeptide transport via ABC system (met-ala) (EC 3.A.1.5.-), no gene assigned.
- H+ + H2O + met-L-ala-L <=> L-Methionine + L-Alanine in the cytosol. aminopeptidase, no gene assigned.
- H2O + ala-L-Thr-L <=> L-Alanine + L-Threonine in the cytosol. aminopeptidase, no gene assigned.
- H2O + ala-L-glu-L <=> L-Alanine + L-Glutamate in the cytosol. aminopeptidase, no gene assigned.
- H2O + gly-glu-L <=> Glycine + L-Glutamate in the cytosol. aminopeptidase, no gene assigned.
- 2-Oxoglutarate + 4-Hydroxy-L-glutamate <=> L-Glutamate + 4-Hydroxy-2-oxoglutarate in the cytosol. 4-Hydroxy-L-glutamate:2-oxoglutarate aminotransferase (EC 2.6.1.1), no gene assigned.
- ATP + L-Glutamate + 10-Formyltetrahydrofolate => H+ + ADP + Phosphate + 10-Formyl-THF-L-glutamate in the cytosol. 10-Formyltetrahydrofolate:L-glutamate ligase (ADP-forming) (EC 6.3.2.12), no gene assigned.
- 41.2914 ATP + 0.0106546 dCTP + 0.00793966 CoA + 0.193398 L-Arginine + 0.00180606 Stearoyllipoteichoic acid (n=24), linked, D-alanine substituted + 0.00180606 Stearoyllipoteichoic acid (n=24), linked, unsubstituted + 0.00793966 NAD + 0.0162216 TTP + 0.113498 L-Methionine + 37.16 H2O + 0.267561 L-Alanine + 0.186842 L-Threonine + 0.00793966 NADP + 0.00793966 Pyridoxal phosphate + 0.307716 L-Valine + 0.00793966 Mg + 0.0424026 GTP + 0.00793966 ACP + 0.0106546 dGTP + 0.056954 L-Cysteine + 0.148326 L-Aspartate + 0.409331 Glycine + 0.00858713 Dianteisoheptadecanoylphosphatidylglycerol + 0.0261242 CTP + 0.161028 L-Proline + 0.00793966 K+ + 0.00793966 Zn2+ + 0.00180606 Bactoprenyl diphosphate + 0.00180606 Peptidoglycan polymer (n subunits) + 0.261005 L-Glutamate + 0.261005 L-Glutamine + 0.0162216 dATP + 0.00793966 GSH + 0.00793966 Spermidine + 0.00793966 Mn2+ + 0.34746 L-Leucine + 0.11104 L-Tyrosine + 0.00180606 Anteisoheptadecanoyllipoteichoic acid (n=24), linked, D-alanine substituted + 0.00180606 Anteisoheptadecanoyllipoteichoic acid (n=24), linked, unsubstituted + 0.00793966 Tetrahydrofolate + Protein biosynthesis + 0.00793966 5-Methyltetrahydrofolate + 0.00180606 Anteisoheptadecanoyllipoteichoic acid (n=24), linked, N-acetyl-D-glucosamine + 0.0282247 UTP + 0.00793966 10-Formyltetrahydrofolate + DNA replication + 0.148326 L-Asparagine + 0.00858713 Isoheptadecanoylcardiolipin (B. subtilis) + 0.00858713 Diisoheptadecanoylphosphatidylglycerol + 0.00793966 FAD + 0.00180606 Isoheptadecanoyllipoteichoic acid (n=24), linked, unsubstituted + 0.00180606 Isoheptadecanoyllipoteichoic acid (n=24), linked, D-alanine substituted + 0.00858713 Anteisoheptadecanoylcardiolipin (B. subtilis) + 0.0544956 L-Tryptophan + 0.216753 L-Serine + 0.00180606 Stearoyllipoteichoic acid (n=24), linked, N-acetyl-D-glucosamine + 0.00793966 TPP + 0.00793966 Riboflavin + RNA transcription + 0.270429 L-Isoleucine + 0.176189 L-Phenylalanine + 0.00793966 2-Demethylmenaquinone 8 + 0.00793966 Ubiquinone-8 + 0.00793966 Fe2+ + 0.00793966 fe3 + 0.0819482 L-Histidine + 0.00793966 Cl- + 0.00793966 Menaquinone 8 + 0.323695 L-Lysine + 0.00793966 S-Adenosyl-L-methionine + 0.00180606 Isoheptadecanoyllipoteichoic acid (n=24), linked, N-acetyl-D-glucosamine + 0.00793966 Sulfate + 0.00793966 Cu2+ + 0.00793966 Co2+ + 0.00858713 Stearoylcardiolipin (B. subtilis) + 0.00858713 Phosphatidylglycerol dioctadecanoyl + 0.00793966 Putrescine + 0.00180606 Stearoyllipoteichoic acid (n=24), linked, glucose substituted + 0.00858713 Diisoheptadecanoylphosphatidylethanolamine + 0.00858713 Dianteisoheptadecanoylphosphatidylethanolamine + 0.00793966 Siroheme + 0.00180606 Isoheptadecanoyllipoteichoic acid (n=24), linked, glucose substituted + 0.00180606 glycerol teichoic acid (n=45), linked, glucose substituted + 0.00180606 Anteisoheptadecanoyllipoteichoic acid (n=24), linked, glucose substituted + 0.00793966 Ca2+ + 0.00180606 tcam + 0.00793966 Calomide + 0.00180606 glycerol teichoic acid (n=45), linked, D-ala substituted + 0.00858713 phosphatidylethanolamine dioctadecanoyl + 0.00180606 glycerol teichoic acid (n=45), linked, unsubstituted + 0.00793966 Heme => 0.184899 PPi + 41.257 H+ + 41.257 ADP + 41.2491 Phosphate + 0.00722423 Peptidoglycan polymer (n-1 subunits) + 0.00793966 apo-ACP + 0.00793966 Dimethylbenzimidazole + 0.00793966 Cobinamide + Biomass in the cytosol. GramPositiveBiomass auto biomass, no gene assigned.
- Peptidoglycan polymer (n-1 subunits) + Undecaprenyl-diphospho-N-acetylmuramoyl--N-acetylglucosamine-L-ala-D-glu-meso-2-6-diaminopimeloyl-D-ala-D-ala <=> Bactoprenyl diphosphate + Peptidoglycan polymer (n subunits) in the cytosol. Peptidoglycan subunit synthesis, no gene assigned.
- Peptidoglycan polymer (n-1 subunits) + Prenol-45n teichoic acid-alanine substituted => Undecaprenylphosphate + glycerol teichoic acid (n=45), linked, D-ala substituted in the cytosol. Teichoic acid (D-alanine substituted) export (EC 3.6.3.40), encoded by unknown gene.
- UDP-N-acetylglucosamine + Undecaprenylphosphate <=> UMP + Undecaprenyl diphospho N-acetyl-glucosamine in the cytosol. UDP-N-acetylglucosamine:undecaprenylphosphate N-acetylglucosamine -1-phosphate transferase (EC 2.7.8.33), no gene assigned.
- Undecaprenyl diphospho N-acetyl-glucosamine + UDP-N-acetyl-D-mannosamine => UDP + N-Acetyl-beta-D-mannosaminyl-1,4-N-acetyl-D- glucosaminyldiphosphoundecaprenol in the cytosol. UDP-N-acetyl-D-mannosamine:N-acetyl-beta-D- (EC 2.4.1.187), encoded by unknown gene.
- 45 CDPglycerol + N-Acetyl-beta-D-mannosaminyl-1,4-N-acetyl-D- glucosaminyldiphosphoundecaprenol => 45 CMP + Prenol-45n teichoic acid in the cytosol. CDP-glycerol:poly(glycerophosphate) glycerophosphotransferase (EC 2.7.8.12), encoded by unknown gene.
- 45 ATP + 45 D-Alanine + Prenol-45n teichoic acid => 45 PPi + 45 AMP + Prenol-45n teichoic acid-alanine substituted in the cytosol. D-alanine-poly(phosphoribitol) ligase (EC 6.1.1.13), no gene assigned.
- Prenol-45n teichoic acid + 45 UDP-glucose => 45 UDP + Prenol-45n teichoic acid-glucose substituted in the cytosol. Poly(glycerol-phosphate) alpha-glucosyltransferase (EC 2.4.1.52), encoded by unknown gene.
- Peptidoglycan polymer (n-1 subunits) + Prenol-45n teichoic acid-glucose substituted => Undecaprenylphosphate + glycerol teichoic acid (n=45), linked, glucose substituted in the cytosol. Teichoic acid (glucose substituted) export (EC 3.6.3.40), encoded by unknown gene.
- Peptidoglycan polymer (n-1 subunits) + Prenol-45n teichoic acid => Undecaprenylphosphate + glycerol teichoic acid (n=45), linked, unsubstituted in the cytosol. Teichoic acid (unsubstituted) export (EC 3.6.3.40), encoded by unknown gene.
- H2O + gly-asp-L <=> L-Aspartate + Glycine in the cytosol. aminopeptidase (EC 3.4.13.18), no gene assigned.
- H2O + Gly-Cys <=> L-Cysteine + Glycine in the cytosol. Gly-Cys aminopeptidase (EC 3.4.11.2), no gene assigned.
- H2O + gly-asn-L <=> Glycine + L-Asparagine in the cytosol. aminopeptidase, no gene assigned.
- H2O + Gly-Leu <=> Glycine + L-Leucine in the cytosol. Gly-Leu aminopeptidase (EC 3.4.11.2), no gene assigned.
- H2O + L-alanylglycine <=> L-Alanine + Glycine in the cytosol. aminopeptidase (EC 3.4.13.18), no gene assigned.
- H2O + Gly-Gln <=> Glycine + L-Glutamine in the cytosol. aminopeptidase (EC 3.4.13.18), no gene assigned.
- H2O + Gly-Phe <=> Glycine + L-Phenylalanine in the cytosol. Gly-Phe aminopeptidase (EC 3.4.11.2), no gene assigned.
- H2O + Gly-Tyr <=> Glycine + L-Tyrosine in the cytosol. Gly-Try aminopeptidase (EC 3.4.11.2), no gene assigned.
- H2O + Gly-Met <=> L-Methionine + Glycine in the cytosol. aminopeptidase (EC 3.4.13.18), no gene assigned.
- ATP + L-Cysteine + 1-deoxy-D-xylulose5-phosphate + L-Tyrosine => PPi + AMP + H2O + L-Alanine + CO2 + 4-Hydroxy-benzylalcohol + 4-Methyl-5--2-phosphoethyl-thiazole in the cytosol. thiazole phosphate synthesis, no gene assigned.
- H2O + ala-L-asp-L <=> L-Alanine + L-Aspartate in the cytosol. aminopeptidase (EC 3.4.13.18), no gene assigned.
- H2O + Ala-His <=> L-Alanine + L-Histidine in the cytosol. aminopeptidase (EC 3.4.13.18), no gene assigned.
- H2O + Ala-Gln <=> L-Alanine + L-Glutamine in the cytosol. aminopeptidase (EC 3.4.13.18), no gene assigned.
- L-Glutamine + Glyceraldehyde3-phosphate + D-Ribulose5-phosphate => 2 H+ + 3 H2O + Phosphate + Pyridoxal phosphate + L-Glutamate in the cytosol. rxn05144, no gene assigned.
- NAD + 4-Hydroxy-benzylalcohol => H+ + NADH + p-Hydroxybenzaldehyde in the cytosol. 4-hydroxy-benzyl-alcohol dehydrogenase, encoded by unknown gene.
- H+ [extracellular] + L-Leucine [extracellular] <=> H+ [cytosol] + L-Leucine [cytosol]. Branched chain amino acid:H+ symporter (Leucine), no gene assigned.
- Cystathionine + Succinate <=> L-Cysteine + O-Succinyl-L-homoserine in the cytosol. O-Succinyl-L-homoserine succinate-lyase (adding cysteine) (EC 2.5.1.48), no gene assigned.
- CoA + L-Threonine => Acetyl-CoA + Glycine + H2 in the cytosol. Threonine dehydrogenase, encoded by unknown gene.
- Acetyl-CoA + Maltose => CoA + Acetyl-maltose in the cytosol. Acetyl-CoA:maltose O-acetyltransferase (EC 2.3.1.79), no gene assigned.
- Acetyl-CoA + Carboxybiotin-carboxyl-carrier protein => Malonyl-CoA + Holo-[carboxylase] in the cytosol. Acetyl-CoA:carbon-dioxide ligase (ADP-forming) (EC 6.4.1.2), no gene assigned.
- ATP + H2CO3 + Holo-[carboxylase] <=> H+ + ADP + Phosphate + Carboxybiotin-carboxyl-carrier protein in the cytosol. biotin-carboxyl-carrier-protein:carbon-dioxide ligase (ADP-forming) (EC 6.3.4.14), no gene assigned.
- CoA + NAD + ACTN <=> H+ + Acetyl-CoA + NADH + Acetaldehyde in the cytosol. Acetoin dehydrogenase (EC 2.3.1.190), no gene assigned.
- ATP [cytosol] + H2O [cytosol] + L-Valine [extracellular] => H+ [cytosol] + ADP [cytosol] + Phosphate [cytosol] + L-Valine [cytosol]. L-Valine-ABC transport (EC 3.6.3.22), no gene assigned.
- L-Valine [extracellular] + H+ [extracellular] <=> H+ [cytosol] + L-Valine [cytosol]. L-valine transport in via proton symport, no gene assigned.
- ATP [cytosol] + H2O [cytosol] + Ala-Leu [extracellular] => H+ [cytosol] + ADP [cytosol] + Phosphate [cytosol] + Ala-Leu [cytosol]. Dipeptide transport via ABC system (ala-leu) (EC 3.6.3.23), no gene assigned.
- H2O + Ala-Leu => L-Alanine + L-Leucine in the cytosol. aminopeptidase (EC 3.4.13.18), no gene assigned.
- H2O + LACT <=> D-Glucose + Galactose in the cytosol. Lactose galactohydrolase (EC 3.2.1.108), no gene assigned.
- H2O + Maltopentaose <=> Maltotetraose + D-Glucose in the cytosol. Maltodextrin glucosidase (maltopentaose), no gene assigned.
- H2O + Amylotriose <=> D-Glucose + Maltose in the cytosol. Maltodextrin glucosidase (maltotriose) (EC 2.4.1.8, 3.2.1.20), no gene assigned.
- Maltose + Amylotriose <=> Maltotetraose + D-Glucose in the cytosol. Amylomaltase (maltotriose) (EC 2.4.1.25), no gene assigned.
- H2O + Maltohexaose <=> Maltopentaose + D-Glucose in the cytosol. Maltodextrin glucosidase (maltohexaose), no gene assigned.
- Maltose + Maltohexaose <=> D-Glucose + Maltoheptaose in the cytosol. Amylomaltase (maltohexaose) (EC 2.4.1.25), no gene assigned.
- Maltotetraose + Maltose <=> Maltopentaose + D-Glucose in the cytosol. Amylomaltase (maltotetraose) (EC 2.4.1.25), no gene assigned.
- H2O + Maltoheptaose <=> D-Glucose + Maltohexaose in the cytosol. Maltodextrin glucosidase (maltoheptaose), no gene assigned.
- Maltopentaose + Maltose <=> D-Glucose + Maltohexaose in the cytosol. Amylomaltase (maltopentaose) (EC 2.4.1.25), no gene assigned.
- H2O + Maltotetraose <=> D-Glucose + Amylotriose in the cytosol. Maltodextrin glucosidase (maltotetraose), no gene assigned.
- H+ + Phosphate + Maltoheptaose <=> Glucose-1-phosphate + Maltohexaose in the cytosol. Maltodextrin phosphorylase (maltoheptaose), no gene assigned.
- H+ + Phosphate + Maltopentaose <=> Glucose-1-phosphate + Maltotetraose in the cytosol. Maltodextrin phosphorylase (maltopentaose), no gene assigned.
- H+ + Phosphate + Glycogen <=> Glucose-1-phosphate + glycogen(n-1) in the cytosol. cpd00155 phosphorylase (EC 2.4.1.1), no gene assigned.
- H+ + Phosphate + Maltohexaose <=> Glucose-1-phosphate + Maltopentaose in the cytosol. Maltodextrin phosphorylase (maltohexaose), no gene assigned.
- ADPglucose + glycogen(n-1) <=> ADP + Glycogen in the cytosol. glycogen synthase (ADPGlc) (EC 2.4.1.21), no gene assigned.
- ATP [cytosol] + H2O [cytosol] + Gly-Cys [extracellular] => ADP [cytosol] + Phosphate [cytosol] + Gly-Cys [cytosol]. Gly-Cys ABC transporters (EC 3.A.1.5.-), no gene assigned.
- ATP [cytosol] + H2O [cytosol] + L-methionine R-oxide [extracellular] => H+ [cytosol] + ADP [cytosol] + Phosphate [cytosol] + L-methionine R-oxide [cytosol]. L-methionine R-oxide transport via ABC system, no gene assigned.
- 2 Isobutyryl-CoA + O2 => 2 H2O + 2 Methacrylyl-CoA in the cytosol. 2-Methylpropanoyl-CoA:oxygen 2,3-oxidoreductase (EC 1.3.99.2), no gene assigned.
- ATP + AIR + H2CO3 => H+ + ADP + Phosphate + 5'-Phosphoribosyl-4-carboxy-5-aminoimidazole in the cytosol. NCAIR synthetase and NCAIR mutase, no gene assigned.
- ATP + 1,2-Diacyl-sn-glycerol dihexadecanoyl <=> ADP + 1,2-dihexadecanoyl-sn-glycerol 3-phosphate in the cytosol. diacylglycerol kinase (n-C16:0) (EC 2.7.1.107), no gene assigned.
- 1,2-dihexadecanoyl-sn-glycerol 3-phosphate + CTP <=> PPi + CDP-1,2-dihexadecanoylglycerol in the cytosol. CDP-diacylglycerol synthetase (n-C16:0) (EC 2.7.7.41), no gene assigned.
- Glycerol-3-phosphate + CDP-1,2-dihexadecanoylglycerol <=> CMP + Phosphatidylglycerophosphate dihexadecanoyl in the cytosol. Phosphatidylglycerol synthase (n-C16:0) (EC 2.7.8.5), no gene assigned.
- H2O + Phosphatidylglycerophosphate dihexadecanoyl => H+ + Phosphate + Phosphatidylglycerol dihexadecanoyl in the cytosol. phosphatidylglycerol phosphate phosphatase (n-C16:0) (EC 3.1.3.27), no gene assigned.
- 2 Phosphatidylglycerol dihexadecanoyl <=> Glycerol + Palmitoylcardiolipin (B. subtilis) in the cytosol. palmitoyl-cardiolipin synthase, no gene assigned.
- 2 Diisopentadecanoylphosphatidylglycerol <=> Isopentadecanoylcardiolipin (B. subtilis) + Glycerol in the cytosol. isopentadecanoyl-cardiolipin synthase, no gene assigned.
- 2 Diisoheptadecanoylphosphatidylglycerol <=> Glycerol + Isoheptadecanoylcardiolipin (B. subtilis) in the cytosol. isoheptadecanoyl-cardiolipin synthase, no gene assigned.
- 2 Dianteisoheptadecanoylphosphatidylglycerol <=> Glycerol + Anteisoheptadecanoylcardiolipin (B. subtilis) in the cytosol. anteisoheptadecanoyl-cardiolipin synthase, no gene assigned.
- 2 Dianteisopentadecanoylphosphatidylglycerol <=> Glycerol + Anteisopentadecanoylcardiolipin (B. subtilis) in the cytosol. anteisopentadecanoyl-cardiolipin synthase, no gene assigned.
- 2 Phosphatidylglycerol ditetradecanoyl <=> Glycerol + Myristoylcardiolipin (B. subtilis) in the cytosol. myristoyl-cardiolipin synthase, no gene assigned.
- 2 Diisohexadecanoylphosphatidylglycerol <=> Glycerol + Isohexadecanoylcardiolipin (B. subtilis) in the cytosol. isohexadecanoyl-cardiolipin synthase, no gene assigned.
- 2 Diisotetradecanoylphosphatidylglycerol <=> Glycerol + Isotetradecanoylcardiolipin (B. subtilis) in the cytosol. isotetradecanoyl-cardiolipin synthase, no gene assigned.
- 2 Phosphatidylglycerol dioctadecanoyl <=> Glycerol + Stearoylcardiolipin (B. subtilis) in the cytosol. stearoyl-cardiolipin synthase, no gene assigned.
- ATP [cytosol] + H2O [cytosol] + Phosphate [extracellular] <=> H+ [cytosol] + ADP [cytosol] + 2 Phosphate [cytosol]. Orthophosphate-ABC transport (EC 3.6.3.27), no gene assigned.
- H+ + hexadecanoyl-acp + Malonyl-acyl-carrierprotein- => ACP + CO2 + 3-Oxooctodecanoyl-ACP in the cytosol. 3-Oxooctodecanoyl-ACP:malonyl-[acyl-carrier-protein] C-acyltransferase (decarboxylating) (EC 2.3.1.0), no gene assigned.
- ACP + Isobutyryl-CoA <=> CoA + isobutyryl-ACP in the cytosol. 2-methylpropionyl-CoA:[acyl-carrier-protein] transferase (EC 2.3.1.0), no gene assigned.
- H+ + isobutyryl-ACP + Malonyl-acyl-carrierprotein- => ACP + CO2 + 4-methyl-3-oxo-pentanoyl-ACP in the cytosol. 2-methylpropionyl-ACP:malonyl-[acyl-carrier-protein] C-acyltransferase (decarboxylating) (EC 2.3.1.0), no gene assigned.
- CoA + hexadecanoyl-acp <=> ACP + Palmitoyl-CoA in the cytosol. hexadecanoyl-ACP:[acyl-carrier-protein] transferase (EC 2.3.1.2), no gene assigned.
- Palmitoyl-CoA + 1-hexadecanoyl-sn-glycerol 3-phosphate => CoA + 1,2-dihexadecanoyl-sn-glycerol 3-phosphate in the cytosol. palmitoyl-1-acylglycerol-3-phosphate O-acyltransferase (EC 2.3.1.51), no gene assigned.
- Glycerol-3-phosphate + Palmitoyl-CoA => CoA + 1-hexadecanoyl-sn-glycerol 3-phosphate in the cytosol. palmitoyl-glycerol-3-phosphate O-acyltransferase (EC 2.3.1.15), no gene assigned.
- 1-hexadecanoyl-sn-glycerol 3-phosphate + Palmitoyl-ACP => ACP + 1,2-dihexadecanoyl-sn-glycerol 3-phosphate in the cytosol. 1-hexadecanoyl-sn-glycerol 3-phosphate O-acyltransferase (n-C16:0) (EC 2.3.1.51), no gene assigned.
- CoA + 13-methyl-tetra-decanoyl-ACP <=> ACP + fa3coa in the cytosol. 13-methyl-tetra-decanoyl-ACP:[acyl-carrier-protein] transferase (EC 2.3.1.0), no gene assigned.
- fa3coa + 1-isopentadecanoyl-sn-glycerol 3-phosphate => CoA + 1,2-diisopentadecanoyl-sn-glycerol 3-phosphate in the cytosol. isopentadecanoyl-1-acylglycerol-3-phosphate O-acyltransferase (EC 2.3.1.51), no gene assigned.
- ATP + 1,2-Diisopentadecanoyl-sn-glycerol <=> ADP + 1,2-diisopentadecanoyl-sn-glycerol 3-phosphate in the cytosol. isopentadecanoyl-Diacylglycerol kinase (EC 2.7.1.107), no gene assigned.
- CTP + 1,2-diisopentadecanoyl-sn-glycerol 3-phosphate <=> PPi + CDP-1,2-diisopentadecanoylglycerol in the cytosol. isopentadecanoyl-phosphatidate cytidylyltransferase (EC 2.7.7.41), no gene assigned.
- Glycerol-3-phosphate + CDP-1,2-diisopentadecanoylglycerol <=> CMP + Diisopentadecanoylphosphatidylglycerophosphate in the cytosol. isopentadecanoyl-CDPdiacylglycerol:sn-glycerol-3-phosphate 3-phosphatidyltransferase (EC 2.7.8.5), no gene assigned.
- H2O + Diisopentadecanoylphosphatidylglycerophosphate => H+ + Phosphate + Diisopentadecanoylphosphatidylglycerol in the cytosol. isopentadecanoyl-Phosphatidylglycerophosphate phosphohydrolase (EC 3.1.3.27), no gene assigned.
- Glycerol-3-phosphate + fa3coa => CoA + 1-isopentadecanoyl-sn-glycerol 3-phosphate in the cytosol. isopentadecanoyl-glycerol-3-phosphate O-acyltransferase (EC 2.3.1.15), no gene assigned.
- CoA + 14-methyl-hexa-decanoyl-ACP <=> fa12coa + ACP in the cytosol. 14-methyl-hexa-decanoyl-ACP:[acyl-carrier-protein] transferase (EC 2.3.1.0), no gene assigned.
- 1-anteisoheptadecanoyl-sn-glycerol 3-phosphate + fa12coa => 1,2-dianteisoheptadecanoyl-sn-glycerol 3-phosphate + CoA in the cytosol. anteisoheptadecanoyl-1-acylglycerol-3-phosphate O-acyltransferase (EC 2.3.1.51), no gene assigned.
- 1,2-dianteisoheptadecanoyl-sn-glycerol 3-phosphate + CTP <=> PPi + CDP-1,2-dianteisoheptadecanoylglycerol in the cytosol. anteisoheptadecanoyl-phosphatidate cytidylyltransferase (EC 2.7.7.41), no gene assigned.
- Glycerol-3-phosphate + CDP-1,2-dianteisoheptadecanoylglycerol <=> CMP + Dianteisoheptadecanoylphosphatidylglycerophosphate in the cytosol. anteisoheptadecanoyl-CDPdiacylglycerol:sn-glycerol-3-phosphate 3-phosphatidyltransferase (EC 2.7.8.5), no gene assigned.
- H2O + Dianteisoheptadecanoylphosphatidylglycerophosphate => H+ + Phosphate + Dianteisoheptadecanoylphosphatidylglycerol in the cytosol. anteisoheptadecanoyl-Phosphatidylglycerophosphate phosphohydrolase (EC 3.1.3.27), no gene assigned.
- CDP-1,2-dianteisoheptadecanoylglycerol + L-Serine => H+ + CMP + Dianteisoheptadecanoylphosphatidylserine in the cytosol. anteisoheptadecanoyl-CDPdiacylglycerol-serine O-phosphatidyltransferase (EC 2.7.8.8), encoded by unknown gene.
- 2 H+ + Dianteisoheptadecanoylphosphatidylserine => CO2 + Dianteisoheptadecanoylphosphatidylethanolamine in the cytosol. anteisoheptadecanoyl-phosphatidylserine decarboxylase (EC 4.1.1.65), encoded by unknown gene.
- ATP + 1,2-Dianteisoheptadecanoyl-sn-glycerol <=> ADP + 1,2-dianteisoheptadecanoyl-sn-glycerol 3-phosphate in the cytosol. anteisoheptadecanoyl-Diacylglycerol kinase (EC 2.7.1.107), no gene assigned.
- fa12coa + Glycerol-3-phosphate => 1-anteisoheptadecanoyl-sn-glycerol 3-phosphate + CoA in the cytosol. anteisoheptadecanoyl-glycerol-3-phosphate O-acyltransferase (EC 2.3.1.15), no gene assigned.
- CoA + Octodecanoyl-ACP <=> ACP + strcoa in the cytosol. stearyl-ACP:[acyl-carrier-protein] transferase (EC 2.3.1.3), no gene assigned.
- Glycerol-3-phosphate + strcoa => CoA + 1-octadecanoyl-sn-glycerol 3-phosphate in the cytosol. stearoyl-glycerol-3-phosphate O-acyltransferase (EC 2.3.1.15), no gene assigned.
- Octadecanoyl-ACP + 1-octadecanoyl-sn-glycerol 3-phosphate => ACP + 1,2-dioctadecanoyl-sn-glycerol 3-phosphate in the cytosol. 1-octadecanoyl-sn-glycerol 3-phosphate O-acyltransferase (n-C18:0) (EC 2.3.1.51), no gene assigned.
- ACP + Isovaleryl-CoA <=> CoA + isovaleryl-ACP in the cytosol. 3-methylbutanoyl-CoA:[acyl-carrier-protein] transferase (EC 2.3.1.0), no gene assigned.
- H+ + Malonyl-acyl-carrierprotein- + isovaleryl-ACP => ACP + CO2 + 5-methyl-3-oxo-hexanoyl-ACP in the cytosol. 3-methylbutanoyl-ACP:malonyl-[acyl-carrier-protein] C-acyltransferase (decarboxylating) (EC 2.3.1.0), no gene assigned.
- CoA + 14-methyl-pentadecanoyl-ACP <=> ACP + fa6coa in the cytosol. 14-methyl-pentadecanoyl-ACP:[acyl-carrier-protein] transferase (EC 2.3.1.0), no gene assigned.
- 1-isohexadecanoyl-sn-glycerol 3-phosphate + fa6coa => CoA + 1,2-diisohexadecanoyl-sn-glycerol 3-phosphate in the cytosol. isohexadecanoyl-1-acylglycerol-3-phosphate O-acyltransferase (EC 2.3.1.51), no gene assigned.
- 1,2-diisohexadecanoyl-sn-glycerol 3-phosphate + CTP <=> PPi + CDP-1,2-diisohexadecanoylglycerol in the cytosol. isohexadecanoyl-phosphatidate cytidylyltransferase (EC 2.7.7.41), no gene assigned.
- CDP-1,2-diisohexadecanoylglycerol + Glycerol-3-phosphate <=> CMP + Diisohexadecanoylphosphatidylglycerophosphate in the cytosol. isohexadecanoyl-CDPdiacylglycerol:sn-glycerol-3-phosphate 3-phosphatidyltransferase (EC 2.7.8.5), no gene assigned.
- H2O + Diisohexadecanoylphosphatidylglycerophosphate => H+ + Phosphate + Diisohexadecanoylphosphatidylglycerol in the cytosol. isohexadecanoyl-Phosphatidylglycerophosphate phosphohydrolase (EC 3.1.3.27), no gene assigned.
- ATP + 1,2-Diisohexadecanoyl-sn-glycerol <=> ADP + 1,2-diisohexadecanoyl-sn-glycerol 3-phosphate in the cytosol. isohexadecanoyl-Diacylglycerol kinase (EC 2.7.1.107), no gene assigned.
- Glycerol-3-phosphate + fa6coa => CoA + 1-isohexadecanoyl-sn-glycerol 3-phosphate in the cytosol. isohexadecanoyl-glycerol-3-phosphate O-acyltransferase (EC 2.3.1.15), no gene assigned.
- CoA + 12-methyl-tridecanoyl-ACP <=> ACP + fa1coa in the cytosol. 12-methyl-tridecanoyl-ACP:[acyl-carrier-protein] transferase (EC 2.3.1.0), no gene assigned.
- Glycerol-3-phosphate + fa1coa => CoA + 1-isotetradecanoyl-sn-glycerol 3-phosphate in the cytosol. isotetradecanoyl-glycerol-3-phosphate O-acyltransferase (EC 2.3.1.15), no gene assigned.
- fa1coa + 1-isotetradecanoyl-sn-glycerol 3-phosphate => CoA + 1,2-diisotetradecanoyl-sn-glycerol 3-phosphate in the cytosol. isotetradecanoyl-1-acylglycerol-3-phosphate O-acyltransferase (EC 2.3.1.51), no gene assigned.
- ATP + 1,2-Diisotetradecanoyl-sn-glycerol <=> ADP + 1,2-diisotetradecanoyl-sn-glycerol 3-phosphate in the cytosol. isotetradecanoyl-Diacylglycerol kinase (EC 2.7.1.107), no gene assigned.
- CTP + 1,2-diisotetradecanoyl-sn-glycerol 3-phosphate <=> PPi + CDP-1,2-diisotetradecanoylglycerol in the cytosol. isotetradecanoyl-phosphatidate cytidylyltransferase (EC 2.7.7.41), no gene assigned.
- Glycerol-3-phosphate + CDP-1,2-diisotetradecanoylglycerol <=> CMP + Diisotetradecanoylphosphatidylglycerophosphate in the cytosol. isotetradecanoyl-CDPdiacylglycerol:sn-glycerol-3-phosphate 3-phosphatidyltransferase (EC 2.7.8.5), no gene assigned.
- H2O + Diisotetradecanoylphosphatidylglycerophosphate => H+ + Phosphate + Diisotetradecanoylphosphatidylglycerol in the cytosol. isotetradecanoyl-Phosphatidylglycerophosphate phosphohydrolase (EC 3.1.3.27), no gene assigned.
- CoA + 12-methyl-tetra-decanoyl-ACP <=> ACP + fa4coa in the cytosol. 12-methyl-tetra-decanoyl-ACP:[acyl-carrier-protein] transferase (EC 2.3.1.0), no gene assigned.
- Glycerol-3-phosphate + fa4coa => CoA + 1-anteisopentadecanoyl-sn-glycerol 3-phosphate in the cytosol. anteisopentadecanoyl-glycerol-3-phosphate O-acyltransferase (EC 2.3.1.15), no gene assigned.
- fa4coa + 1-anteisopentadecanoyl-sn-glycerol 3-phosphate => CoA + 1,2-dianteisopentadecanoyl-sn-glycerol 3-phosphate in the cytosol. anteisopentadecanoyl-1-acylglycerol-3-phosphate O-acyltransferase (EC 2.3.1.51), no gene assigned.
- ATP + 1,2-Dianteisopentadecanoyl-sn-glycerol <=> ADP + 1,2-dianteisopentadecanoyl-sn-glycerol 3-phosphate in the cytosol. anteisopentadecanoyl-Diacylglycerol kinase (EC 2.7.1.107), no gene assigned.
- CTP + 1,2-dianteisopentadecanoyl-sn-glycerol 3-phosphate <=> PPi + CDP-1,2-dianteisopentadecanoylglycerol in the cytosol. anteisopentadecanoyl-phosphatidate cytidylyltransferase (EC 2.7.7.41), no gene assigned.
- Glycerol-3-phosphate + CDP-1,2-dianteisopentadecanoylglycerol <=> CMP + Dianteisopentadecanoylphosphatidylglycerophosphate in the cytosol. anteisopentadecanoyl-CDPdiacylglycerol:sn-glycerol-3-phosphate 3-phosphatidyltransferase (EC 2.7.8.5), no gene assigned.
- H2O + Dianteisopentadecanoylphosphatidylglycerophosphate => H+ + Phosphate + Dianteisopentadecanoylphosphatidylglycerol in the cytosol. anteisopentadecanoyl-Phosphatidylglycerophosphate phosphohydrolase (EC 3.1.3.27), no gene assigned.
- ACP + 2-Methylbutyryl-CoA <=> CoA + 2-methylbutyryl-ACP in the cytosol. 2-methylbutanoyl-CoA:[acyl-carrier-protein] transferase (EC 2.3.1.0), no gene assigned.
- H+ + Malonyl-acyl-carrierprotein- + 2-methylbutyryl-ACP => ACP + CO2 + 4-methyl-3-oxo-hexanoyl-ACP in the cytosol. 4-methyl-3-oxo-hexanoyl-ACP:malonyl-[acyl-carrier-protein] C-acyltransferase (decarboxylating) (EC 2.3.1.0), no gene assigned.
- CoA + Myristoyl-ACP <=> ACP + Myristoyl-CoA in the cytosol. tetradecanoyl-ACP:[acyl-carrier-protein] transferase (EC 2.3.1.1), no gene assigned.
- Glycerol-3-phosphate + Myristoyl-CoA => CoA + 1-tetradecanoyl-sn-glycerol 3-phosphate in the cytosol. myristoyl-glycerol-3-phosphate O-acyltransferase (EC 2.3.1.15), no gene assigned.
- 1-tetradecanoyl-sn-glycerol 3-phosphate + Myristoyl-CoA => CoA + 1,2-ditetradecanoyl-sn-glycerol 3-phosphate in the cytosol. myristoyl-1-acylglycerol-3-phosphate O-acyltransferase (EC 2.3.1.51), no gene assigned.
- ATP + 1,2-Diacyl-sn-glycerol ditetradecanoyl <=> ADP + 1,2-ditetradecanoyl-sn-glycerol 3-phosphate in the cytosol. diacylglycerol kinase (n-C14:0) (EC 2.7.1.107), no gene assigned.
- CTP + 1,2-ditetradecanoyl-sn-glycerol 3-phosphate <=> PPi + CDP-1,2-ditetradecanoylglycerol in the cytosol. CDP-diacylglycerol synthetase (n-C14:0) (EC 2.7.7.41), no gene assigned.
- Glycerol-3-phosphate + CDP-1,2-ditetradecanoylglycerol <=> CMP + Phosphatidylglycerophosphate ditetradecanoyl in the cytosol. Phosphatidylglycerol synthase (n-C14:0) (EC 2.7.8.5), no gene assigned.
- H2O + Phosphatidylglycerophosphate ditetradecanoyl => H+ + Phosphate + Phosphatidylglycerol ditetradecanoyl in the cytosol. phosphatidylglycerol phosphate phosphatase (n-C14:0) (EC 3.1.3.27), no gene assigned.
- 1-tetradecanoyl-sn-glycerol 3-phosphate + Myristoyl-ACP => ACP + 1,2-ditetradecanoyl-sn-glycerol 3-phosphate in the cytosol. 1-tetradecanoyl-sn-glycerol 3-phosphate O-acyltransferase (n-C14:0) (EC 2.3.1.51), no gene assigned.
- CoA + 15-methyl-hexa-decanoyl-ACP <=> ACP + fa11coa in the cytosol. 15-methyl-hexa-decanoyl-ACP:[acyl-carrier-protein] transferase (EC 2.3.1.0), no gene assigned.